One subsystem of 1118054.3 (emmamglass/ProbioticsAndWomensHealth), a genome-scale metabolic model of Brevibacillus massiliensis: 4 reactions and 11 genes.
The model file names no subsystems; reactions are grouped by the subsystem or pathway that their identifiers have in BiGG, VMH, KEGG or MetaCyc, so a group may be only a fragment of its pathway.
The model names genes by KEGG entries, such as bbe:BBR47_20950. These are probably homologs, not this organism's own genes.

1. Butanoyl-CoA:acetoacetate CoA-transferase, EC 2.8.3.9
   Butyryl-CoA + Acetoacetate <-> Butyrate + Acetoacetyl-CoA  (cytosol)
   Genes: bbe:BBR47_20950 or bagr:BA6348_18625

2. D-Lysine:2-oxocarboxylate aminotransferase, EC 2.6.1.21
   D-Lysine + 2-Oxo acid <-> 2-Oxo-6-aminocaproate + D-Amino acid  (cytosol)
   Genes: bagr:BA6348_17580 or apak:AP3564_11335

3. glutarate-semialdehyde:NAD+ oxidoreductase, EC 1.2.1.20
   5-Oxopentanoate + H2O + NAD <-> Glutarate + NADH + 2 H+  (cytosol)
   Genes: pnp:IJ22_33430 or bce:BC2241 or bfm:BP422_20685 or btk:BT9727_2073 or baco:OXB_3438

4. L-Lysine 2,3-aminomutase, EC 5.4.3.2
   L-Lysine <-> L-beta-Lysine  (cytosol)
   Genes: dmy:X793_01030 or bagr:BA6348_04760

Subsystem: Lysine degradation